GCA_013393365.1 (dienerlab/2026_strain_course): stearate biosynthesis II (bacteria and plants)
Organism: an organism or community that the file does not name
76 reactions and 7 genes.

1. Dodecanoyl-[acyl-carrier protein]:malonyl-CoA C-acyltransferase(decarboxylating, oxoacyl- and enoyl-reducing) (rxn05324_c0), EC 1.3.1.9
   H+ + NADH + (2E)-Dodecenoyl-[acp] => NAD + Dodecanoyl-ACP  (cytosol)
   Genes: AP022321_1_1106 or AP022321_1_1113

2. dodecanoyl-[acyl-carrier-protein]:malonyl-[acyl-carrier-protein] C-acyltransferase (decarboxylating) (rxn05345_c0), EC 2.3.1.179, 2.3.1.41
   H+ + Dodecanoyl-ACP + Malonyl-acyl-carrierprotein- => CO2 + 3-oxotetradecanoyl-acp + ACP  (cytosol)
   Genes: AP022321_1_1101 or AP022321_1_1107

3. (3R)-3-Hydroxytetradecanoyl-[acyl-carrier-protein]:NADP+ oxidoreductase (rxn05342_c0), EC 1.1.1.100
   NADP + HMA <=> H+ + NADPH + 3-oxotetradecanoyl-acp  (cytosol)
   Genes: AP022321_1_1104

4. Dodecanoyl-[acyl-carrier-protein] hydrolase (rxn06556_c0), EC 3.1.2.21
   H2O + Dodecanoyl-ACP => H+ + ACP + ddca  (cytosol)
   Genes: AP022321_1_1231 or AP022321_1_1717

5. (3R)-3-Hydroxybutanoyl-[acyl-carrier-protein] hydro-lyase (rxn05329_c0), EC 4.2.1.59
   (R)-3-Hydroxybutanoyl-[acyl-carrier protein] => H2O + But-2-enoyl-[acyl-carrier protein]  (cytosol)

6. Butyryl-[acyl-carrier protein]:malonyl-CoA C-acyltransferase(decarboxylating, oxoacyl- and enoyl-reducing) (rxn05322_c0), EC 1.3.1.9
   H+ + NADH + But-2-enoyl-[acyl-carrier protein] => NAD + Butyryl-ACP  (cytosol)
   Genes: AP022321_1_1106 or AP022321_1_1113

7. butyryl-[acyl-carrier protein]:malonyl-[acyl-carrier-protein] C-acyltransferase (decarboxylating) (rxn05346_c0), EC 2.3.1.179, 2.3.1.41
   H+ + Butyryl-ACP + Malonyl-acyl-carrierprotein- => CO2 + 3-Oxohexanoyl-[acp] + ACP  (cytosol)
   Genes: AP022321_1_1101 or AP022321_1_1107

8. (3R)-3-Hydroxyhexanoyl-[acyl-carrier-protein]:NADP+ oxidoreductase (rxn05337_c0), EC 1.1.1.100
   NADP + D-3-Hydroxyhexanoyl-[acp] <=> H+ + NADPH + 3-Oxohexanoyl-[acp]  (cytosol)
   Genes: AP022321_1_1104

9. 3-hydroxyacyl-[acyl-carrier-protein] dehydratase (n-C4:0) (rxn07981_c0), EC 4.2.1.59
   (R)-3-Hydroxyacyl-[acyl-carrier protein] <=> H2O + But-2-enoyl-[acyl-carrier protein]  (cytosol)

10. (3R)-3-Hydroxybutanoyl-[acyl-carrier-protein] hydro-lyase (rxn05330_c0), EC 4.2.1.59
   D-3-Hydroxyhexanoyl-[acp] <=> H2O + (2E)-Hexenoyl-[acp]  (cytosol)

11. Hexanoyl-[acyl-carrier protein]:malonyl-CoA C-acyltransferase(decarboxylating, oxoacyl- and enoyl-reducing) (rxn05326_c0), EC 1.3.1.9
   H+ + NADH + (2E)-Hexenoyl-[acp] => NAD + Hexanoyl-ACP  (cytosol)
   Genes: AP022321_1_1106 or AP022321_1_1113

12. hexanoyl-[acyl-carrier protein]:malonyl-[acyl-carrier-protein] C-acyltransferase (decarboxylating) (rxn05350_c0), EC 2.3.1.179, 2.3.1.41
   H+ + Hexanoyl-ACP + Malonyl-acyl-carrierprotein- => CO2 + 3-oxooctanoyl-acp + ACP  (cytosol)
   Genes: AP022321_1_1101 or AP022321_1_1107

13. (3R)-3-Hydroxyoctanoyl-[acyl-carrier-protein]:NADP+ oxidoreductase (rxn05341_c0), EC 1.1.1.100
   NADP + (R)-3-Hydroxyoctanoyl-[acyl-carrier protein] <=> H+ + NADPH + 3-oxooctanoyl-acp  (cytosol)
   Genes: AP022321_1_1104

14. (3R)-3-Hydroxypalmitoyl-[acyl-carrier-protein] hydro-lyase (rxn05332_c0), EC 4.2.1.59
   R-3-hydroxypalmitoyl-acyl-carrierprotein- <=> H2O + (2E)-Hexadecenoyl-[acp]  (cytosol)

15. Hexadecanoyl-[acyl-carrier protein]:malonyl-CoA C-acyltransferase(decarboxylating, oxoacyl- and enoyl-reducing) (rxn05328_c0), EC 1.3.1.9
   H+ + NADH + (2E)-Hexadecenoyl-[acp] => NAD + hexadecanoyl-acp  (cytosol)
   Genes: AP022321_1_1106 or AP022321_1_1113

16. trans hexadecenoyl-[acp] reductase (rxn08392_c0), EC 1.3.1.9
   H+ + NADH + (2E)-Hexadecenoyl-[acp] => NAD + Palmitoyl-ACP  (cytosol)
   Genes: AP022321_1_1106 or AP022321_1_1113

17. 3-oxoacyl-[acyl-carrier-protein] synthase (n-C18:0) (rxn08001_c0), EC 2.3.1.179, 2.3.1.41
   H+ + Malonyl-acyl-carrierprotein- + Palmitoyl-ACP => CO2 + ACP + 3-Oxooctadecanoyl-[acyl-carrier protein]  (cytosol)
   Genes: AP022321_1_1101

18. 3-oxoacyl-[acyl-carrier-protein] reductase (n-C18:0) (rxn07992_c0), EC 1.1.1.100
   H+ + NADPH + 3-Oxooctadecanoyl-[acyl-carrier protein] <=> NADP + R-3-Hydroxyoctadecanoyl-acyl-carrierprotein-  (cytosol)
   Genes: AP022321_1_1104

19. 3-hydroxyacyl-[acyl-carrier-protein] dehydratase (n-C18:0) (rxn07979_c0), EC 4.2.1.59
   R-3-Hydroxyoctadecanoyl-acyl-carrierprotein- => H2O + trans-octadec-2-enoyl-[acyl-carrier protein]  (cytosol)

20. (3R)-3-Hydroxybutanoyl-[acyl-carrier-protein] hydro-lyase (rxn05334_c0), EC 4.2.1.59
   (R)-3-Hydroxyoctanoyl-[acyl-carrier protein] => H2O + (2E)-Octenoyl-[acp]  (cytosol)

21. Octanoyl-[acyl-carrier protein]:malonyl-CoA C-acyltransferase(decarboxylating, oxoacyl- and enoyl-reducing) (rxn05325_c0), EC 1.3.1.9
   H+ + NADH + (2E)-Octenoyl-[acp] => NAD + Octanoyl-ACP  (cytosol)
   Genes: AP022321_1_1106 or AP022321_1_1113

22. Octanoyl-[acyl-carrier protein]:malonyl-[acyl-carrier-protein] C-acyltransferase (decarboxylating) (rxn05343_c0), EC 2.3.1.179, 2.3.1.41
   H+ + Octanoyl-ACP + Malonyl-acyl-carrierprotein- => CO2 + 3-oxodecanoyl-acp + ACP  (cytosol)
   Genes: AP022321_1_1101 or AP022321_1_1107

23. (3R)-3-Hydroxydecanoyl-[acyl-carrier-protein]:NADP+ oxidoreductase (rxn05338_c0), EC 1.1.1.100
   H+ + NADPH + 3-oxodecanoyl-acp => NADP + (R)-3-Hydroxydecanoyl-[acyl-carrier protein]  (cytosol)
   Genes: AP022321_1_1104

24. (3R)-3-Hydroxybutanoyl-[acyl-carrier-protein] hydro-lyase (rxn05333_c0), EC 4.2.1.59
   (R)-3-Hydroxydecanoyl-[acyl-carrier protein] <=> H2O + (2E)-Decenoyl-[acp]  (cytosol)

25. Decanoyl-[acyl-carrier protein]:malonyl-CoA C-acyltransferase(decarboxylating, oxoacyl- and enoyl-reducing) (rxn05327_c0), EC 1.3.1.9
   H+ + NADH + (2E)-Decenoyl-[acp] => NAD + Decanoyl-ACP  (cytosol)
   Genes: AP022321_1_1106 or AP022321_1_1113

26. Decanoyl-[acyl-carrier protein]:malonyl-[acyl-carrier-protein] C-acyltransferase (decarboxylating) (rxn05348_c0), EC 2.3.1.179, 2.3.1.41
   H+ + Decanoyl-ACP + Malonyl-acyl-carrierprotein- => CO2 + 3-oxododecanoyl-acp + ACP  (cytosol)
   Genes: AP022321_1_1101 or AP022321_1_1107

27. (3R)-3-Hydroxydodecanoyl-[acyl-carrier-protein]:NADP+ oxidoreductase (rxn05340_c0), EC 1.1.1.100
   NADP + D-3-Hydroxydodecanoyl-[acp] <=> H+ + NADPH + 3-oxododecanoyl-acp  (cytosol)
   Genes: AP022321_1_1104

28. (3R)-3-Hydroxypalmitoyl-[acyl-carrier-protein] hydro-lyase (rxn05335_c0), EC 4.2.1.59
   HMA <=> H2O + (2E)-Tetradecenoyl-[acp]  (cytosol)

29. Tetradecanoyl-[acyl-carrier protein]:malonyl-CoA C-acyltransferase(decarboxylating, oxoacyl- and enoyl-reducing) (rxn05323_c0), EC 1.3.1.9
   H+ + NADH + (2E)-Tetradecenoyl-[acp] => NAD + Myristoyl-ACP  (cytosol)
   Genes: AP022321_1_1106 or AP022321_1_1113

30. Tetradecanoyl-[acyl-carrier protein]:malonyl-[acyl-carrier-protein] C-acyltransferase (decarboxylating) (rxn05344_c0), EC 2.3.1.179, 2.3.1.41
   H+ + Myristoyl-ACP + Malonyl-acyl-carrierprotein- => CO2 + 3-oxohexadecanoyl-acp + ACP  (cytosol)
   Genes: AP022321_1_1101 or AP022321_1_1107

31. (3R)-3-Hydroxypalmitoyl-[acyl-carrier-protein]:NADP+ oxidoreductase (rxn05336_c0), EC 1.1.1.100
   NADP + R-3-hydroxypalmitoyl-acyl-carrierprotein- <=> H+ + NADPH + 3-oxohexadecanoyl-acp  (cytosol)
   Genes: AP022321_1_1104

32. (3R)-3-Hydroxybutanoyl-[acyl-carrier protein]:NADP+ oxidoreductase (rxn05339_c0), EC 1.1.1.100
   NADP + (R)-3-Hydroxybutanoyl-[acyl-carrier protein] <=> H+ + NADPH + Acetoacetyl-ACP  (cytosol)
   Genes: AP022321_1_1104

33. Acyl-[acyl-carrier-protein]:malonyl-[acyl-carrier-protein] C-acyltransferase (decarboxylating) (rxn05347_c0), EC 2.3.1.179, 2.3.1.41
   H+ + Malonyl-acyl-carrierprotein- + Acetyl-ACP => CO2 + Acetoacetyl-ACP + ACP  (cytosol)
   Genes: AP022321_1_1101 or AP022321_1_1107

34. 4-methyl-3-oxo-hexanoyl-ACP:NADP+ oxidoreductase (rxn05360_c0), EC 1.1.1.100
   H+ + NADPH + 4-methyl-3-oxo-hexanoyl-ACP <=> NADP + 4-methyl-3-hydroxy-hexanoyl-ACP  (cytosol)
   Genes: AP022321_1_1104

35. 6-methyl-3-oxo-octanoyl-ACP:NADP+ oxidoreductase (rxn05364_c0), EC 1.1.1.100
   H+ + NADPH + 6-methyl-3-oxo-octanoyl-ACP <=> NADP + 6-methyl-3-hydroxy-octanoyl-ACP  (cytosol)
   Genes: AP022321_1_1104

36. 8-methyl-3-oxo-decanoyl-ACP:NADP+ oxidoreductase (rxn05368_c0), EC 1.1.1.100
   H+ + NADPH + 8-methyl-3-oxo-decanoyl-ACP <=> NADP + 8-methyl-3-hydroxy-decanoyl-ACP  (cytosol)
   Genes: AP022321_1_1104

37. 10-methyl-3-oxo-dodecanoyl-ACP:NADP+ oxidoreductase (rxn05372_c0), EC 1.1.1.100
   H+ + NADPH + 10-methyl-3-oxo-dodecanoyl-ACP <=> NADP + 10-methyl-3-hydroxy-dodecanoyl-ACP  (cytosol)
   Genes: AP022321_1_1104

38. 12-methyl-3-oxo-tetra-decanoyl-ACP:NADP+ oxidoreductase (rxn05376_c0), EC 1.1.1.100
   H+ + NADPH + 12-methyl-3-oxo-tetra-decanoyl-ACP <=> NADP + 12-methyl-3-hydroxy-tetra-decanoyl-ACP  (cytosol)
   Genes: AP022321_1_1104

39. 14-methyl-3-oxo-hexa-decanoyl-ACP:NADP+ oxidoreductase (rxn05380_c0), EC 1.1.1.100
   H+ + NADPH + 14-methyl-3-oxo-hexa-decanoyl-ACP <=> NADP + 14-methyl-3-hydroxy-hexa-decanoyl-ACP  (cytosol)
   Genes: AP022321_1_1104

40. 5-methyl-3-oxo-hexanoyl-ACP:NADP+ oxidoreductase (rxn05385_c0), EC 1.1.1.100
   H+ + NADPH + 5-methyl-3-oxo-hexanoyl-ACP <=> NADP + 5-methyl-3-hydroxy-hexanoyl-ACP  (cytosol)
   Genes: AP022321_1_1104

41. 7-methyl-3-oxo-octanoyl-ACP:NADP+ oxidoreductase (rxn05389_c0), EC 1.1.1.100
   H+ + NADPH + 7-methyl-3-oxo-octanoyl-ACP <=> NADP + 7-methyl-3-hydroxy-octanoyl-ACP  (cytosol)
   Genes: AP022321_1_1104

42. 9-methyl-3-oxo-decanoyl-ACP:NADP+ oxidoreductase (rxn05393_c0), EC 1.1.1.100
   H+ + NADPH + 9-methyl-3-oxo-decanoyl-ACP <=> NADP + 9-methyl-3-hydroxy-decanoyl-ACP  (cytosol)
   Genes: AP022321_1_1104

43. 11-methyl-3-oxo-dodecanoyl-ACP:NADP+ oxidoreductase (rxn05397_c0), EC 1.1.1.100
   H+ + NADPH + 11-methyl-3-oxo-dodecanoyl-ACP <=> NADP + 11-methyl-3-hydroxy-dodecanoyl-ACP  (cytosol)
   Genes: AP022321_1_1104

44. 13-methyl-3-oxo-tetra-decanoyl-ACP:NADP+ oxidoreductase (rxn05401_c0), EC 1.1.1.100
   H+ + NADPH + 13-methyl-3-oxo-tetra-decanoyl-ACP <=> NADP + 13-methyl-3-hydroxy-tetra-decanoyl-ACP  (cytosol)
   Genes: AP022321_1_1104

45. 15-methyl-3-oxo-hexa-decanoyl-ACP:NADP+ oxidoreductase (rxn05405_c0), EC 1.1.1.100
   H+ + NADPH + 15-methyl-3-oxo-hexa-decanoyl-ACP <=> NADP + 15-methyl-3-hydroxy-hexa-decanoyl-ACP  (cytosol)
   Genes: AP022321_1_1104

46. 4-methyl-3-oxo-pentanoyl-ACP:NADP+ oxidoreductase (rxn05410_c0), EC 1.1.1.100
   H+ + NADPH + 4-methyl-3-oxo-pentanoyl-ACP <=> NADP + 4-methyl-3-hydroxy-pentanoyl-ACP  (cytosol)
   Genes: AP022321_1_1104

47. 6-methyl-3-oxo-heptanoyl-ACP:NADP+ oxidoreductase (rxn05414_c0), EC 1.1.1.100
   H+ + NADPH + 6-methyl-3-oxo-heptanoyl-ACP <=> NADP + 6-methyl-3-hydroxy-heptanoyl-ACP  (cytosol)
   Genes: AP022321_1_1104

48. 8-methyl-3-oxo-nonanoyl-ACP:NADP+ oxidoreductase (rxn05418_c0), EC 1.1.1.100
   H+ + NADPH + 8-methyl-3-oxo-nonanoyl-ACP <=> NADP + 8-methyl-3-hydroxy-nonanoyl-ACP  (cytosol)
   Genes: AP022321_1_1104

49. 10-methyl-3-oxo-undecanoyl-ACP:NADP+ oxidoreductase (rxn05422_c0), EC 1.1.1.100
   H+ + NADPH + 10-methyl-3-oxo-undecanoyl-ACP <=> NADP + 10-methyl-3-hydroxy-undecanoyl-ACP  (cytosol)
   Genes: AP022321_1_1104

50. 12-methyl-3-oxo-tridecanoyl-ACP:NADP+ oxidoreductase (rxn05426_c0), EC 1.1.1.100
   H+ + NADPH + 12-methyl-3-oxo-tridecanoyl-ACP <=> NADP + 12-methyl-3-hydroxy-tridecanoyl-ACP  (cytosol)
   Genes: AP022321_1_1104

51. 14-methyl-3-oxo-pentadecanoyl-ACP:NADP+ oxidoreductase (rxn05430_c0), EC 1.1.1.100
   H+ + NADPH + 14-methyl-3-oxo-pentadecanoyl-ACP <=> NADP + 14-methyl-3-hydroxy-pentadecanoyl-ACP  (cytosol)
   Genes: AP022321_1_1104

52. 3-Hydroxyoctodecanoyl-ACP:NADP+ oxidoreductase (rxn05461_c0), EC 1.1.1.100
   H+ + NADPH + 3-Oxooctodecanoyl-ACP <=> NADP + 3-Hydroxyoctodecanoyl-ACP  (cytosol)
   Genes: AP022321_1_1104

53. acyl-[acyl-carrier-protein]:NAD+ oxidoreductase (rxn05994_c0), EC 1.3.1.9
   H+ + NADH + trans-2,3-Dehydroacyl-[acyl-carrier protein] => NAD + Acyl-[acyl-carrier protein]  (cytosol)
   Genes: AP022321_1_1106 or AP022321_1_1113

54. (3R)-3-Hydroxypalmitoyl-[acyl-carrier protein] hydro-lyase (rxn06698_c0), EC 4.2.1.59
   R-3-hydroxypalmitoyl-acyl-carrierprotein- <=> H2O + 2-Hexadecenoyl-[acyl-carrier protein]  (cytosol)

55. rxn07579 (rxn07579_c0), EC 1.3.1.9
   H+ + NADH + (2E)-Octadecenoyl-[acp] => NAD + Stearoyl-[acyl-carrier protein]  (cytosol)
   Genes: AP022321_1_1106 or AP022321_1_1113

56. 3-oxoacyl-[acyl-carrier-protein] synthase (n-C12:1) (rxn07997_c0), EC 2.3.1.179, 2.3.1.41
   H+ + Malonyl-acyl-carrierprotein- + cis-dec-3-enoyl-[acyl-carrier protein] => CO2 + ACP + 3-oxo-cis-dodec-5-enoyl-[acyl-carrier protein]  (cytosol)
   Genes: AP022321_1_1101

57. 3-oxoacyl-[acyl-carrier-protein] reductase (n-C12:1) (rxn07987_c0), EC 1.1.1.100
   H+ + NADPH + 3-oxo-cis-dodec-5-enoyl-[acyl-carrier protein] <=> NADP + (R)-3-hydroxy-cis-dodec-5-enoyl-[acyl-carrier protein]  (cytosol)
   Genes: AP022321_1_1104

58. 3-hydroxyacyl-[acyl-carrier-protein] dehydratase (n-C12:1) (rxn07976_c0), EC 4.2.1.59
   (R)-3-hydroxy-cis-dodec-5-enoyl-[acyl-carrier protein] => H2O + trans-3-cis-5-dodecenoyl-[acyl-carrier protein]  (cytosol)

59. enoyl-[acyl-carrier-protein] reductase (NADH) (n-C12:1) (rxn08386_c0), EC 1.3.1.9
   H+ + NADH + trans-3-cis-5-dodecenoyl-[acyl-carrier protein] <=> NAD + cis-dodec-5-enoyl-[acyl-carrier protein]  (cytosol)
   Genes: AP022321_1_1106 or AP022321_1_1113

60. 3-oxoacyl-[acyl-carrier-protein] synthase (n-C14:1) (rxn07998_c0), EC 2.3.1.179, 2.3.1.41
   H+ + Malonyl-acyl-carrierprotein- + cis-dodec-5-enoyl-[acyl-carrier protein] => CO2 + ACP + 3-oxo-cis-myristol-7-eoyl-[acyl-carrier protein]  (cytosol)
   Genes: AP022321_1_1101

61. 3-oxoacyl-[acyl-carrier-protein] reductase (n-C14:1) (rxn07989_c0), EC 1.1.1.100
   H+ + NADPH + 3-oxo-cis-myristol-7-eoyl-[acyl-carrier protein] <=> NADP + (R)-3-hydroxy-cis-myristol-7-eoyl-[acyl-carrier protein]  (cytosol)
   Genes: AP022321_1_1104

62. 3-hydroxyacyl-[acyl-carrier-protein] dehydratase (n-C14:1) (rxn07977_c0), EC 4.2.1.59
   (R)-3-hydroxy-cis-myristol-7-eoyl-[acyl-carrier protein] => H2O + trans-3-cis-7-myristoleoyl-[acyl-carrier protein]  (cytosol)

63. enoyl-[acyl-carrier-protein] reductase (NADH) (n-C14:1) (rxn08390_c0), EC 1.3.1.9
   H+ + NADH + trans-3-cis-7-myristoleoyl-[acyl-carrier protein] <=> NAD + Tetradecenoyl-ACP  (cytosol)
   Genes: AP022321_1_1106 or AP022321_1_1113

64. 3-oxoacyl-[acyl-carrier-protein] synthase (n-C16:1) (rxn08000_c0), EC 2.3.1.179, 2.3.1.41
   H+ + Malonyl-acyl-carrierprotein- + Tetradecenoyl-ACP => CO2 + ACP + 3-oxo-cis-palm-9-eoyl-[acyl-carrier protein]  (cytosol)
   Genes: AP022321_1_1101

65. 3-oxoacyl-[acyl-carrier-protein] reductase (n-C16:1) (rxn07991_c0), EC 1.1.1.100
   H+ + NADPH + 3-oxo-cis-palm-9-eoyl-[acyl-carrier protein] <=> NADP + (R)-3-hydroxy-cis-palm-9-eoyl-[acyl-carrier protein]  (cytosol)
   Genes: AP022321_1_1104

66. 3-hydroxyacyl-[acyl-carrier-protein] dehydratase (n-C16:1) (rxn07978_c0), EC 4.2.1.59
   (R)-3-hydroxy-cis-palm-9-eoyl-[acyl-carrier protein] => H2O + trans-3-cis-9-palmitoleoyl-[acyl-carrier protein]  (cytosol)

67. enoyl-[acyl-carrier-protein] reductase (NADH) (n-C16:1) (rxn08394_c0), EC 1.3.1.9
   H+ + NADH + trans-3-cis-9-palmitoleoyl-[acyl-carrier protein] <=> NAD + Hexadecenoyl-ACP  (cytosol)
   Genes: AP022321_1_1106 or AP022321_1_1113

68. 3-oxoacyl-[acyl-carrier-protein] synthase (n-C18:1) (rxn08002_c0), EC 2.3.1.179, 2.3.1.41
   H+ + Malonyl-acyl-carrierprotein- + Hexadecenoyl-ACP => CO2 + ACP + 3-oxo-cis-vacc-11-enoyl-[acyl-carrier protein]  (cytosol)
   Genes: AP022321_1_1101

69. 3-oxoacyl-[acyl-carrier-protein] reductase (n-C18:1) (rxn07993_c0), EC 1.1.1.100
   H+ + NADPH + 3-oxo-cis-vacc-11-enoyl-[acyl-carrier protein] <=> NADP + (R)-3-hydroxy-cis-vacc-11-enoyl-[acyl-carrier protein]  (cytosol)
   Genes: AP022321_1_1104

70. 3-hydroxyacyl-[acyl-carrier-protein] dehydratase (n-C18:1) (rxn07980_c0), EC 4.2.1.59
   (R)-3-hydroxy-cis-vacc-11-enoyl-[acyl-carrier protein] => H2O + trans-3-cis-11-vacceoyl-[acyl-carrier protein]  (cytosol)

71. enoyl-[acyl-carrier-protein] reductase (NADH) (n-C18:1) (rxn08398_c0), EC 1.3.1.9
   H+ + NADH + trans-3-cis-11-vacceoyl-[acyl-carrier protein] <=> NAD + Octadecenoyl-ACP  (cytosol)
   Genes: AP022321_1_1106 or AP022321_1_1113

72. b-ketoacyl synthetase (Iso-C14:0) (rxn13667_c0), EC 2.3.1.179, 2.3.1.41
   12 H+ + 8 NADPH + 4 Malonyl-acyl-carrierprotein- + Iso-C6:0 ACP => 4 H2O + 4 CO2 + 8 NADP + 4 ACP + Iso-C14:0 ACP  (cytosol)
   Genes: AP022321_1_1101

73. b-ketoacyl synthetase (Iso-C15:0) (rxn13668_c0), EC 2.3.1.179, 2.3.1.41
   12 H+ + 8 NADPH + 4 Malonyl-acyl-carrierprotein- + Iso-C7:0 ACP => 4 H2O + 4 CO2 + 8 NADP + 4 ACP + iso-C15:0 ACP  (cytosol)
   Genes: AP022321_1_1101

74. b-ketoacyl synthetase (C15:0) (rxn13669_c0), EC 2.3.1.179, 2.3.1.41
   15 H+ + 10 NADPH + 5 Malonyl-acyl-carrierprotein- + Fatty Acid (n-C5:0 ACP) => 5 H2O + 5 CO2 + 10 NADP + 5 ACP + pentadecanoyl-ACP (n-C15:0ACP)  (cytosol)
   Genes: AP022321_1_1101

75. b-ketoacyl synthetase (Iso-C16:0) (rxn13671_c0), EC 2.3.1.179, 2.3.1.41
   15 H+ + 10 NADPH + 5 Malonyl-acyl-carrierprotein- + Iso-C6:0 ACP => 5 H2O + 5 CO2 + 10 NADP + 5 ACP + Iso-C16:0 ACP  (cytosol)
   Genes: AP022321_1_1101

76. b-ketoacyl synthetase (C17:0) (rxn13673_c0), EC 2.3.1.179, 2.3.1.41
   18 H+ + 12 NADPH + 6 Malonyl-acyl-carrierprotein- + Fatty Acid (n-C5:0 ACP) => 6 H2O + 6 CO2 + 12 NADP + 6 ACP + heptadecanoyl-ACP (n-C17:0ACP)  (cytosol)
   Genes: AP022321_1_1101

Genes: AP022321_1_1106, AP022321_1_1113, AP022321_1_1104, AP022321_1_1101, AP022321_1_1107, AP022321_1_1231, AP022321_1_1717